Bordetella_SEED_model (cristalzucsd/Achromobacter_xylosoxidans): Lysine biosynthesis
Organism: Achromobacter
9 reactions and 8 genes.
The model file names no subsystems; reactions are grouped by the subsystem or pathway that their identifiers have in BiGG, VMH, KEGG or MetaCyc, so a group may be only a fragment of its pathway.

1. L 2 aminoadipate 2 oxoglutarate aminotransferase (R_rxn01423_c0), EC 2.6.1.39
   2-Oxoglutarate + L-2-Aminoadipate <-> L-Glutamate + 2-Oxoadipate  (cytosol_0)
   Genes: fig or 222.273.peg.5947
   Note: PROTEIN_ASSOCIATION:fig|222.273.peg.5947

2. R04336 (R_rxn03012_c0), EC 3.5.99.-
   L-2-Amino-6-oxopimelate -> H+ + H2O + tetrahydrodipicolinate  (cytosol_0)
   Genes: unknown gene
   Note: PROTEIN_ASSOCIATION:Unknown

3. Succinyl CoA 2 3 4 5 tetrahydropyridine 2 6 dicarboxylate N succinyltransferase (R_rxn03031_c0), EC 2.3.1.117
   CoA + N-Succinyl-L-2-amino-6-oxopimelate -> H2O + Succinyl-CoA + tetrahydrodipicolinate  (cytosol_0)
   Genes: (fig or 222.273.peg.3911 or fig or 222.273.peg.446) or (fig or 222.273.peg.3911 or fig or 222.273.peg.446)
   Note: PROTEIN_ASSOCIATION:((fig|222.273.peg.3911 or fig|222.273.peg.446) or (fig|222.273.peg.3911 or fig|222.273.peg.446))

4. N Succinyl LL 2 6 diaminoheptanedioate amidohydrolase (R_rxn01973_c0), EC 3.5.1.18
   H2O + N-Succinyl-L-2,6-diaminopimelate <-> Succinate + LL-2,6-Diaminopimelate  (cytosol_0)
   Genes: fig or 222.273.peg.3912
   Note: PROTEIN_ASSOCIATION:fig|222.273.peg.3912

5. LL 2 6 Diaminoheptanedioate 2 epimerase (R_rxn01974_c0), EC 5.1.1.7
   LL-2,6-Diaminopimelate <-> meso-2,6-Diaminopimelate  (cytosol_0)
   Genes: fig or 222.273.peg.5862
   Note: PROTEIN_ASSOCIATION:fig|222.273.peg.5862

6. meso 2 6 diaminoheptanedioate carboxy lyase L lysine forming (R_rxn00313_c0), EC 4.1.1.20
   H+ + meso-2,6-Diaminopimelate -> L-Lysine + CO2  (cytosol_0)
   Genes: fig or 222.273.peg.5971 or fig or 222.273.peg.3997
   Note: PROTEIN_ASSOCIATION:(fig|222.273.peg.5971 or fig|222.273.peg.3997)

7. UDP N acetylmuramoyl L alanyl D glutamate L meso 2 6 diaminoheptanedioate gamma ligase ADP forming (R_rxn02011_c0), EC 6.3.2.13
   ATP + meso-2,6-Diaminopimelate + UDP-N-acetylmuramoyl-L-alanyl-D-glutamate -> H+ + ADP + Phosphate + UDP-N-acetylmuramoyl-L-alanyl-D-gamma-glutamyl-meso-2-6-diaminopimelate  (cytosol_0)
   Genes: unknown gene
   Note: PROTEIN_ASSOCIATION:Unknown

8. UDP N acetylmuramoyl L alanyl D glutamyl meso 2 6 diaminoheptanedioate D alanyl D alanine ligaseADP forming (R_rxn03164_c0), EC 6.3.2.10, 6.3.2.15
   ATP + UDP-N-acetylmuramoyl-L-alanyl-D-gamma-glutamyl-meso-2-6-diaminopimelate + Ala-Ala -> H+ + ADP + Phosphate + UDP-N-acetylmuramoyl-L-alanyl-D-glutamyl-6-carboxy-L-lysyl-D-alanyl- D-alanine  (cytosol_0)
   Genes: unknown gene
   Note: PROTEIN_ASSOCIATION:Unknown

9. 2 3 4 5 Tetrahydrodipicolinate NADP plus oxidoreductase (R_rxn02929_c0), EC 1.3.1.26
   H+ + NADPH + Dihydrodipicolinate -> NADP + tetrahydrodipicolinate  (cytosol_0)
   Genes: unknown gene
   Note: PROTEIN_ASSOCIATION:Unknown